Fatty acid metabolism - Hymenobacter sp. BT18
KEGG pathway hrs01212
Organism: Hymenobacter sp. BT18 (Prokaryotes > Bacteria > Bacteroidota > Hymenobacter)
The steps and any description are KEGG's general ones. This genome's genes are matched to them by orthology.
Class: Pathway map

## Fatty acid biosynthesis, elongation (module M00083, complete in this genome)
1) Acetyl-[acyl-carrier protein] + Malonyl-[acyl-carrier protein] => Acetoacetyl-[acp]. Acetyl-[acyl-carrier protein] + Malonyl-[acyl-carrier protein] <=> Acetoacetyl-[acp] + CO2 + Acyl-carrier protein (R04355, EC 2.3.1.179). Catalysed by 3-oxoacyl-[acyl-carrier-protein] synthase II: HER32_04105, fabF (HER32_15110).
2) Acetoacetyl-[acp] => (3R)-3-Hydroxybutanoyl-[acyl-carrier protein]. (3R)-3-Hydroxybutanoyl-[acyl-carrier protein] + NADP+ <=> Acetoacetyl-[acp] + NADPH + H+ (R04533, EC 1.1.1.100). Catalysed by 3-oxoacyl-[acyl-carrier protein] reductase: HER32_09570, fabG (HER32_16365), HER32_18175.
3) (3R)-3-Hydroxybutanoyl-[acyl-carrier protein] => But-2-enoyl-[acyl-carrier protein]. (3R)-3-Hydroxybutanoyl-[acyl-carrier protein] <=> But-2-enoyl-[acyl-carrier protein] + H2O (R04428, EC 4.2.1.59). Catalysed by UDP-3-O-[3-hydroxymyristoyl] N-acetylglucosamine deacetylase / 3-hydroxyacyl-[acyl-carrier-protein] dehydratase: HER32_19490.
4) But-2-enoyl-[acyl-carrier protein] => Butyryl-[acp]. Butyryl-[acp] + NAD+ <=> But-2-enoyl-[acyl-carrier protein] + NADH + H+ (R04429, EC 1.3.1.9). Catalysed by enoyl-[acyl-carrier protein] reductase I: HER32_15765. Alternatively: Butyryl-[acp] + NADP+ <=> But-2-enoyl-[acyl-carrier protein] + NADPH + H+ (R04430, EC 1.3.1.10). Catalysed by enoyl-[acyl-carrier protein] reductase I: HER32_15765.
5) Butyryl-[acp] + Malonyl-[acyl-carrier protein] => 3-Oxohexanoyl-[acp]. Butyryl-[acp] + Malonyl-[acyl-carrier protein] <=> 3-Oxohexanoyl-[acp] + CO2 + Acyl-carrier protein (R04952, EC 2.3.1.179). Catalysed by 3-oxoacyl-[acyl-carrier-protein] synthase II: HER32_04105, fabF.
6) 3-Oxohexanoyl-[acp] => (3R)-3-Hydroxyhexanoyl-[acyl-carrier protein]. (3R)-3-Hydroxyhexanoyl-[acyl-carrier protein] + NADP+ <=> 3-Oxohexanoyl-[acp] + NADPH + H+ (R04953, EC 1.1.1.100). Catalysed by 3-oxoacyl-[acyl-carrier protein] reductase: HER32_09570, fabG, HER32_18175.
7) (3R)-3-Hydroxyhexanoyl-[acyl-carrier protein] => trans-Hex-2-enoyl-[acp]. (3R)-3-Hydroxyhexanoyl-[acyl-carrier protein] <=> trans-Hex-2-enoyl-[acp] + H2O (R04954, EC 4.2.1.59). Catalysed by UDP-3-O-[3-hydroxymyristoyl] N-acetylglucosamine deacetylase / 3-hydroxyacyl-[acyl-carrier-protein] dehydratase: HER32_19490.
8) trans-Hex-2-enoyl-[acp] => Hexanoyl-[acp]. Hexanoyl-[acp] + NAD+ <=> trans-Hex-2-enoyl-[acp] + NADH + H+ (R04955, EC 1.3.1.9). Catalysed by enoyl-[acyl-carrier protein] reductase I: HER32_15765. Alternatively: Hexanoyl-[acp] + NADP+ <=> trans-Hex-2-enoyl-[acp] + NADPH + H+ (R04956, EC 1.3.1.10). Catalysed by enoyl-[acyl-carrier protein] reductase I: HER32_15765.
9) Hexanoyl-[acp] + Malonyl-[acyl-carrier protein] => 3-Oxooctanoyl-[acp]. Hexanoyl-[acp] + Malonyl-[acyl-carrier protein] <=> 3-Oxooctanoyl-[acp] + CO2 + Acyl-carrier protein (R04957, EC 2.3.1.179). Catalysed by 3-oxoacyl-[acyl-carrier-protein] synthase II: HER32_04105, fabF.
10) 3-Oxooctanoyl-[acp] => (3R)-3-Hydroxyoctanoyl-[acyl-carrier protein]. (3R)-3-Hydroxyoctanoyl-[acyl-carrier protein] + NADP+ <=> 3-Oxooctanoyl-[acp] + NADPH + H+ (R04536, EC 1.1.1.100). Catalysed by 3-oxoacyl-[acyl-carrier protein] reductase: HER32_09570, fabG, HER32_18175.
11) (3R)-3-Hydroxyoctanoyl-[acyl-carrier protein] => trans-Oct-2-enoyl-[acp]. (3R)-3-Hydroxyoctanoyl-[acyl-carrier protein] <=> trans-Oct-2-enoyl-[acp] + H2O (R04537, EC 4.2.1.59). Catalysed by UDP-3-O-[3-hydroxymyristoyl] N-acetylglucosamine deacetylase / 3-hydroxyacyl-[acyl-carrier-protein] dehydratase: HER32_19490.
12) trans-Oct-2-enoyl-[acp] => Octanoyl-[acp]. Octanoyl-[acp] + NAD+ <=> trans-Oct-2-enoyl-[acp] + NADH + H+ (R04958, EC 1.3.1.9). Catalysed by enoyl-[acyl-carrier protein] reductase I: HER32_15765. Alternatively: Octanoyl-[acp] + NADP+ <=> trans-Oct-2-enoyl-[acp] + NADPH + H+ (R04959, EC 1.3.1.10). Catalysed by enoyl-[acyl-carrier protein] reductase I: HER32_15765.
13) Octanoyl-[acp] + Malonyl-[acyl-carrier protein] => 3-Oxodecanoyl-[acp]. Octanoyl-[acp] + Malonyl-[acyl-carrier protein] <=> 3-Oxodecanoyl-[acp] + CO2 + Acyl-carrier protein (R04960, EC 2.3.1.179). Catalysed by 3-oxoacyl-[acyl-carrier-protein] synthase II: HER32_04105, fabF.
14) 3-Oxodecanoyl-[acp] => (3R)-3-Hydroxydecanoyl-[acyl-carrier protein]. (3R)-3-Hydroxydecanoyl-[acyl-carrier protein] + NADP+ <=> 3-Oxodecanoyl-[acp] + NADPH (R04534, EC 1.1.1.100). Catalysed by 3-oxoacyl-[acyl-carrier protein] reductase: HER32_09570, fabG, HER32_18175.
15) (3R)-3-Hydroxydecanoyl-[acyl-carrier protein] => trans-Dec-2-enoyl-[acp]. (3R)-3-Hydroxydecanoyl-[acyl-carrier protein] <=> trans-Dec-2-enoyl-[acp] + H2O (R04535, EC 4.2.1.59). Catalysed by UDP-3-O-[3-hydroxymyristoyl] N-acetylglucosamine deacetylase / 3-hydroxyacyl-[acyl-carrier-protein] dehydratase: HER32_19490.
16) trans-Dec-2-enoyl-[acp] => Decanoyl-[acp]. Decanoyl-[acp] + NAD+ <=> trans-Dec-2-enoyl-[acp] + NADH + H+ (R04961, EC 1.3.1.9). Catalysed by enoyl-[acyl-carrier protein] reductase I: HER32_15765. Alternatively: Decanoyl-[acp] + NADP+ <=> trans-Dec-2-enoyl-[acp] + NADPH + H+ (R04962, EC 1.3.1.10). Catalysed by enoyl-[acyl-carrier protein] reductase I: HER32_15765.
17) Decanoyl-[acp] + Malonyl-[acyl-carrier protein] => 3-Oxododecanoyl-[acp]. Decanoyl-[acp] + Malonyl-[acyl-carrier protein] <=> 3-Oxododecanoyl-[acp] + CO2 + Acyl-carrier protein (R04963, EC 2.3.1.179). Catalysed by 3-oxoacyl-[acyl-carrier-protein] synthase II: HER32_04105, fabF.
18) 3-Oxododecanoyl-[acp] => (3R)-3-Hydroxydodecanoyl-[acyl-carrier protein]. (3R)-3-Hydroxydodecanoyl-[acyl-carrier protein] + NADP+ <=> 3-Oxododecanoyl-[acp] + NADPH + H+ (R04964, EC 1.1.1.100). Catalysed by 3-oxoacyl-[acyl-carrier protein] reductase: HER32_09570, fabG, HER32_18175.
19) (3R)-3-Hydroxydodecanoyl-[acyl-carrier protein] => trans-Dodec-2-enoyl-[acp]. (3R)-3-Hydroxydodecanoyl-[acyl-carrier protein] <=> trans-Dodec-2-enoyl-[acp] + H2O (R04965, EC 4.2.1.59). Catalysed by UDP-3-O-[3-hydroxymyristoyl] N-acetylglucosamine deacetylase / 3-hydroxyacyl-[acyl-carrier-protein] dehydratase: HER32_19490.
20) trans-Dodec-2-enoyl-[acp] => Dodecanoyl-[acyl-carrier protein]. Dodecanoyl-[acyl-carrier protein] + NAD+ <=> trans-Dodec-2-enoyl-[acp] + NADH + H+ (R04724, EC 1.3.1.9). Catalysed by enoyl-[acyl-carrier protein] reductase I: HER32_15765. Alternatively: Dodecanoyl-[acyl-carrier protein] + NADP+ <=> trans-Dodec-2-enoyl-[acp] + NADPH + H+ (R04725, EC 1.3.1.10). Catalysed by enoyl-[acyl-carrier protein] reductase I: HER32_15765.
21) Dodecanoyl-[acyl-carrier protein] + Malonyl-[acyl-carrier protein] => 3-Oxotetradecanoyl-[acp]. Dodecanoyl-[acyl-carrier protein] + Malonyl-[acyl-carrier protein] <=> 3-Oxotetradecanoyl-[acp] + CO2 + Acyl-carrier protein (R04726, EC 2.3.1.179). Catalysed by 3-oxoacyl-[acyl-carrier-protein] synthase II: HER32_04105, fabF.
22) 3-Oxotetradecanoyl-[acp] => (3R)-3-Hydroxytetradecanoyl-[acyl-carrier protein]. (3R)-3-Hydroxytetradecanoyl-[acyl-carrier protein] + NADP+ <=> 3-Oxotetradecanoyl-[acp] + NADPH + H+ (R04566, EC 1.1.1.100). Catalysed by 3-oxoacyl-[acyl-carrier protein] reductase: HER32_09570, fabG, HER32_18175.
23) (3R)-3-Hydroxytetradecanoyl-[acyl-carrier protein] => trans-Tetradec-2-enoyl-[acp]. (3R)-3-Hydroxytetradecanoyl-[acyl-carrier protein] <=> trans-Tetradec-2-enoyl-[acp] + H2O (R04568, EC 4.2.1.59). Catalysed by UDP-3-O-[3-hydroxymyristoyl] N-acetylglucosamine deacetylase / 3-hydroxyacyl-[acyl-carrier-protein] dehydratase: HER32_19490.
24) trans-Tetradec-2-enoyl-[acp] => Tetradecanoyl-[acp]. Tetradecanoyl-[acp] + NAD+ <=> trans-Tetradec-2-enoyl-[acp] + NADH + H+ (R04966, EC 1.3.1.9). Catalysed by enoyl-[acyl-carrier protein] reductase I: HER32_15765. Alternatively: Tetradecanoyl-[acp] + NADP+ <=> trans-Tetradec-2-enoyl-[acp] + NADPH + H+ (R04967, EC 1.3.1.10). Catalysed by enoyl-[acyl-carrier protein] reductase I: HER32_15765.
25) Tetradecanoyl-[acp] + Malonyl-[acyl-carrier protein] => 3-Oxohexadecanoyl-[acp]. Tetradecanoyl-[acp] + Malonyl-[acyl-carrier protein] <=> 3-Oxohexadecanoyl-[acp] + CO2 + Acyl-carrier protein (R04968, EC 2.3.1.179). Catalysed by 3-oxoacyl-[acyl-carrier-protein] synthase II: HER32_04105, fabF.
26) 3-Oxohexadecanoyl-[acp] => (3R)-3-Hydroxypalmitoyl-[acyl-carrier protein]. (3R)-3-Hydroxypalmitoyl-[acyl-carrier protein] + NADP+ <=> 3-Oxohexadecanoyl-[acp] + NADPH + H+ (R04543, EC 1.1.1.100). Catalysed by 3-oxoacyl-[acyl-carrier protein] reductase: HER32_09570, fabG, HER32_18175.
27) (3R)-3-Hydroxypalmitoyl-[acyl-carrier protein] => trans-Hexadec-2-enoyl-[acp]. (3R)-3-Hydroxypalmitoyl-[acyl-carrier protein] <=> trans-Hexadec-2-enoyl-[acp] + H2O (R04544, EC 4.2.1.59). Catalysed by UDP-3-O-[3-hydroxymyristoyl] N-acetylglucosamine deacetylase / 3-hydroxyacyl-[acyl-carrier-protein] dehydratase: HER32_19490.
28) trans-Hexadec-2-enoyl-[acp] => Hexadecanoyl-[acp]. Hexadecanoyl-[acp] + NAD+ <=> trans-Hexadec-2-enoyl-[acp] + NADH + H+ (R04969, EC 1.3.1.9). Catalysed by enoyl-[acyl-carrier protein] reductase I: HER32_15765. Alternatively: Hexadecanoyl-[acp] + NADP+ <=> trans-Hexadec-2-enoyl-[acp] + NADPH + H+ (R04970, EC 1.3.1.10). Catalysed by enoyl-[acyl-carrier protein] reductase I: HER32_15765.

## Fatty acid biosynthesis, initiation (module M00082, complete in this genome)
1) Acetyl-CoA => Malonyl-CoA. ATP + Acetyl-CoA + HCO3- <=> ADP + Orthophosphate + Malonyl-CoA (R00742, EC 6.4.1.2). Catalysed by acetyl-CoA carboxylase, biotin carboxylase subunit: accC (HER32_00445), accC (HER32_18865); acetyl-CoA carboxylase carboxyl transferase subunit alpha: HER32_01620; acetyl-CoA carboxylase carboxyl transferase subunit beta: HER32_06500; acetyl-CoA carboxylase biotin carboxyl carrier protein: accB (HER32_18870).
2) Malonyl-CoA => Malonyl-[acyl-carrier protein]. Malonyl-CoA + Acyl-carrier protein <=> CoA + Malonyl-[acyl-carrier protein] (R01626, EC 2.3.1.39). Catalysed by [acyl-carrier-protein] S-malonyltransferase: HER32_14995, fabD (HER32_17115).
3) From the substrate of step 1: Acetyl-CoA => Acetyl-[acyl-carrier protein]. Reaction R01624. No gene is listed for this step.
4) Acetyl-[acyl-carrier protein] + Malonyl-[acyl-carrier protein] => Acetoacetyl-[acp]. Reaction R04355 (HER32_04105, fabF), as in step 1 of module M00083.
  Alternative to steps 3-4: Acetyl-CoA + Malonyl-[acyl-carrier protein] => Acetoacetyl-[acp]. Acetyl-CoA + Malonyl-[acyl-carrier protein] <=> Acetoacetyl-[acp] + CoA + CO2 (R10707, EC 2.3.1.180). Catalysed by 3-oxoacyl-[acyl-carrier-protein] synthase III: HER32_07465, HER32_11345, HER32_18880, HER32_20130.

## beta-Oxidation (module M00087, partly present)
1) Palmitoyl-CoA => trans-Hexadec-2-enoyl-CoA. Reaction R01279. No gene is listed for this step.
2) trans-Hexadec-2-enoyl-CoA <=> (S)-3-Hydroxyhexadecanoyl-CoA. (S)-3-Hydroxyhexadecanoyl-CoA <=> trans-Hexadec-2-enoyl-CoA + H2O (R04738, EC 4.2.1.17). Catalysed by enoyl-CoA hydratase: HER32_19265.
3) (S)-3-Hydroxyhexadecanoyl-CoA <=> 3-Oxopalmitoyl-CoA. (S)-3-Hydroxyhexadecanoyl-CoA + NAD+ <=> 3-Oxopalmitoyl-CoA + NADH + H+ (R04737, EC 1.1.1.35). Catalysed by 3-hydroxyacyl-CoA dehydrogenase: HER32_12995.
4) 3-Oxopalmitoyl-CoA <=> Tetradecanoyl-CoA + Acetyl-CoA. Tetradecanoyl-CoA + Acetyl-CoA <=> CoA + 3-Oxopalmitoyl-CoA (R03991, EC 2.3.1.16). Catalysed by acetyl-CoA acyltransferase: HER32_13005.
5) Tetradecanoyl-CoA => trans-Tetradec-2-enoyl-CoA. Reaction R03990. No gene is listed for this step.
6) trans-Tetradec-2-enoyl-CoA <=> (S)-3-Hydroxytetradecanoyl-CoA. (S)-3-Hydroxytetradecanoyl-CoA <=> trans-Tetradec-2-enoyl-CoA + H2O (R04740, EC 4.2.1.17). Catalysed by enoyl-CoA hydratase: HER32_19265.
7) (S)-3-Hydroxytetradecanoyl-CoA <=> 3-Oxotetradecanoyl-CoA. (S)-3-Hydroxytetradecanoyl-CoA + NAD+ <=> 3-Oxotetradecanoyl-CoA + NADH (R04739, EC 1.1.1.35). Catalysed by 3-hydroxyacyl-CoA dehydrogenase: HER32_12995.
8) 3-Oxotetradecanoyl-CoA <=> Lauroyl-CoA + Acetyl-CoA. Lauroyl-CoA + Acetyl-CoA <=> CoA + 3-Oxotetradecanoyl-CoA (R03858, EC 2.3.1.16). Catalysed by acetyl-CoA acyltransferase: HER32_13005.
9) Lauroyl-CoA => 2-trans-Dodecenoyl-CoA. Reaction R03857. No gene is listed for this step.
10) 2-trans-Dodecenoyl-CoA <=> (S)-3-Hydroxydodecanoyl-CoA. (S)-3-Hydroxydodecanoyl-CoA <=> 2-trans-Dodecenoyl-CoA + H2O (R04170, EC 4.2.1.17). Catalysed by enoyl-CoA hydratase: HER32_19265.
11) (S)-3-Hydroxydodecanoyl-CoA <=> 3-Oxododecanoyl-CoA. (S)-3-Hydroxydodecanoyl-CoA + NAD+ <=> 3-Oxododecanoyl-CoA + NADH + H+ (R04741, EC 1.1.1.35). Catalysed by 3-hydroxyacyl-CoA dehydrogenase: HER32_12995.
12) 3-Oxododecanoyl-CoA <=> Decanoyl-CoA + Acetyl-CoA. Decanoyl-CoA + Acetyl-CoA <=> CoA + 3-Oxododecanoyl-CoA (R04742, EC 2.3.1.16). Catalysed by acetyl-CoA acyltransferase: HER32_13005.
13) Decanoyl-CoA => trans-Dec-2-enoyl-CoA. Reaction R04754. No gene is listed for this step.
14) trans-Dec-2-enoyl-CoA <=> (S)-Hydroxydecanoyl-CoA. (S)-Hydroxydecanoyl-CoA <=> trans-Dec-2-enoyl-CoA + H2O (R04744, EC 4.2.1.17). Catalysed by enoyl-CoA hydratase: HER32_19265.
15) (S)-Hydroxydecanoyl-CoA <=> 3-Oxodecanoyl-CoA. (S)-Hydroxydecanoyl-CoA + NAD+ <=> 3-Oxodecanoyl-CoA + NADH + H+ (R04743, EC 1.1.1.35). Catalysed by 3-hydroxyacyl-CoA dehydrogenase: HER32_12995.
16) 3-Oxodecanoyl-CoA <=> Octanoyl-CoA + Acetyl-CoA. Octanoyl-CoA + Acetyl-CoA <=> CoA + 3-Oxodecanoyl-CoA (R03778, EC 2.3.1.16). Catalysed by acetyl-CoA acyltransferase: HER32_13005.
17) Octanoyl-CoA => trans-Oct-2-enoyl-CoA. Reaction R03777. No gene is listed for this step.
18) trans-Oct-2-enoyl-CoA <=> (S)-3-Hydroxyoctanoyl-CoA. (S)-3-Hydroxyoctanoyl-CoA <=> trans-Oct-2-enoyl-CoA + H2O (R04746, EC 4.2.1.17). Catalysed by enoyl-CoA hydratase: HER32_19265.
19) (S)-3-Hydroxyoctanoyl-CoA <=> 3-Oxooctanoyl-CoA. (S)-3-Hydroxyoctanoyl-CoA + NAD+ <=> 3-Oxooctanoyl-CoA + NADH + H+ (R04745, EC 1.1.1.35). Catalysed by 3-hydroxyacyl-CoA dehydrogenase: HER32_12995.
20) 3-Oxooctanoyl-CoA <=> Hexanoyl-CoA + Acetyl-CoA. Hexanoyl-CoA + Acetyl-CoA <=> CoA + 3-Oxooctanoyl-CoA (R04747, EC 2.3.1.16). Catalysed by acetyl-CoA acyltransferase: HER32_13005.
21) Hexanoyl-CoA => trans-Hex-2-enoyl-CoA. Hexanoyl-CoA + FAD <=> trans-Hex-2-enoyl-CoA + FADH2 (R04751, EC 1.3.8.1). Catalysed by butyryl-CoA dehydrogenase: HER32_08195.
22) trans-Hex-2-enoyl-CoA <=> (S)-Hydroxyhexanoyl-CoA. (S)-Hydroxyhexanoyl-CoA <=> trans-Hex-2-enoyl-CoA + H2O (R04749, EC 4.2.1.17). Catalysed by enoyl-CoA hydratase: HER32_19265.
23) (S)-Hydroxyhexanoyl-CoA <=> 3-Oxohexanoyl-CoA. (S)-Hydroxyhexanoyl-CoA + NAD+ <=> 3-Oxohexanoyl-CoA + NADH + H+ (R04748, EC 1.1.1.35). Catalysed by 3-hydroxyacyl-CoA dehydrogenase: HER32_12995.
24) 3-Oxohexanoyl-CoA <=> Butanoyl-CoA + Acetyl-CoA. Acetyl-CoA + Butanoyl-CoA <=> CoA + 3-Oxohexanoyl-CoA (R01177, EC 2.3.1.16, 2.3.1.9). Catalysed by acetyl-CoA C-acetyltransferase: HER32_18690; acetyl-CoA acyltransferase: HER32_13005.
25) Butanoyl-CoA <=> Crotonoyl-CoA. Butanoyl-CoA + FAD <=> FADH2 + Crotonoyl-CoA (R01175, EC 1.3.8.1). Catalysed by butyryl-CoA dehydrogenase: HER32_08195.
26) Crotonoyl-CoA <=> (S)-3-Hydroxybutanoyl-CoA. (S)-3-Hydroxybutanoyl-CoA <=> Crotonoyl-CoA + H2O (R03026, EC 4.2.1.17). Catalysed by enoyl-CoA hydratase: HER32_19265.
27) (S)-3-Hydroxybutanoyl-CoA <=> Acetoacetyl-CoA. (S)-3-Hydroxybutanoyl-CoA + NAD+ <=> Acetoacetyl-CoA + NADH + H+ (R01975, EC 1.1.1.35). Catalysed by 3-hydroxyacyl-CoA dehydrogenase: HER32_12995.
28) Acetoacetyl-CoA <=> Acetyl-CoA. 2 Acetyl-CoA <=> CoA + Acetoacetyl-CoA (R00238, EC 2.3.1.16, 2.3.1.9). Catalysed by acetyl-CoA C-acetyltransferase: HER32_18690; acetyl-CoA acyltransferase: HER32_13005.

## Further reactions
  Hexadecanoic acid => Palmitoyl-CoA. ATP + Hexadecanoic acid + CoA <=> AMP + Palmitoyl-CoA + Diphosphate (R01280, EC 6.2.1.3). Catalysed by long-chain-fatty-acid---CoA ligase: HER32_12985.
  Hexadecanoyl-[acp] => 3-Oxostearoyl-[acp]. Hexadecanoyl-[acp] + Malonyl-[acyl-carrier protein] <=> 3-Oxostearoyl-[acp] + Acyl-carrier protein + CO2 (R07762, EC 2.3.1.179). Catalysed by 3-oxoacyl-[acyl-carrier-protein] synthase II: HER32_04105, fabF.
  3-Oxostearoyl-[acp] => (3R)-3-Hydroxyoctadecanoyl-[acyl-carrier protein]. 3-Oxostearoyl-[acp] + NADPH + H+ <=> (3R)-3-Hydroxyoctadecanoyl-[acyl-carrier protein] + NADP+ (R07763, EC 1.1.1.100). Catalysed by 3-oxoacyl-[acyl-carrier protein] reductase: HER32_09570, fabG, HER32_18175.
  (2E)-Octadecenoyl-[acp] => Octadecanoyl-[acyl-carrier protein]. (2E)-Octadecenoyl-[acp] + NADH + H+ <=> Octadecanoyl-[acyl-carrier protein] + NAD+ (R07765, EC 1.3.1.9). Catalysed by enoyl-[acyl-carrier protein] reductase I: HER32_15765.
  Links Octadecanoyl-[acyl-carrier protein] and Oleoyl-[acyl-carrier protein]. Octadecanoyl-[acyl-carrier protein] + 2 Reduced ferredoxin + Oxygen + 2 H+ <=> Oleoyl-[acyl-carrier protein] + 2 Oxidized ferredoxin + 2 H2O (R03370, EC 1.14.19.2). Catalysed by acyl-[acyl-carrier protein] desaturase: HER32_19175.
  Links Stearoyl-CoA and Oleoyl-CoA. Stearoyl-CoA + 2 Ferrocytochrome b5 + Oxygen + 2 H+ <=> Oleoyl-CoA + 2 Ferricytochrome b5 + 2 H2O (R02222, EC 1.14.19.1). Catalysed by stearoyl-CoA desaturase (Delta-9 desaturase): HER32_06180.

## Modules complete in this genome
  beta-Oxidation, acyl-CoA synthesis (M00086)
  Fatty acid biosynthesis, initiation (M00082)
  Fatty acid biosynthesis, elongation (M00083)
